Methylglyoxal Metabolism in an organism or community that the file does not name
Subsystem of CHCC10675 (Chrats-Melkonian/mi_cheese), a genome-scale metabolic model of an organism or community that the file does not name. It holds 4 reactions and 5 genes.
The model file names no subsystems; reactions are grouped by the subsystem or pathway that their identifiers have in BiGG, VMH, KEGG or MetaCyc, so a group may be only a fragment of its pathway.

- H2O + (R)-S-Lactoylglutathione → Reduced glutathione + H+ + D-Lactate in the cytosol. Hydroxyacylglutathione hydrolase (EC 3.1.2.6), encoded by CHCC10675_ID_61_18.
- Dihydroxyacetone phosphate → Methylglyoxal + Phosphate in the cytosol. Methylglyoxal synthase (EC 4.2.3.3), encoded by CHCC10675_ID_10_49 (can also be spontaneous).
- H+ + Methylglyoxal + NADPH → Acetol + NADP+ in the cytosol. Aldose reductase (methylglyoxal) (EC 1.1.1.-), encoded by CHCC10675_ID_22_67 or CHCC10675_ID_37_4.
- H+ + Methylglyoxal + NADPH → L-Lactaldehyde + NADP+ in the cytosol. L-Lactaldehyde:NADP+ 1-oxidoreductase (EC 1.2.1.49), encoded by CHCC10675_ID_11_8.